Fructose and mannose metabolism in Komagataella pastoris
Subsystem of Pichia pastoris (Schwebus/DTU_Biobuilders_2021), a genome-scale metabolic model of Komagataella pastoris. It holds 11 reactions and 14 genes.

1. ATP:D-mannose 6-phosphotransferase
   ATP_C10H16N5O13P3 + D-Mannose_C6H12O6 -> ADP_C10H15N5O10P2 + D-Mannose 6-phosphate_C6H13O9P  (cytosol)
   Genes: PAS_chr3_1192 or PAS_chr4_0624 or PAS_chr1-4_0447 or PAS_chr1-4_0561

2. D-mannose-6-phosphate aldose-ketose-isomerase
   D-Mannose 6-phosphate_C6H13O9P <-> beta-D-Fructose 6-phosphate_C6H13O9P  (cytosol)
   Genes: PAS_chr3_1115 or PAS_chr2-2_0049

3. D-sorbitol-6-phosphate:NAD+ 2-oxidoreductase
   NAD+_C21H28N7O14P2 + D-Sorbitol 6-phosphate_C6H15O9P <-> beta-D-Fructose 6-phosphate_C6H13O9P + NADH_C21H29N7O14P2 + H+_H  (cytosol)
   Genes: PAS_chr1-1_0490

4. ATP:D-fructose-6-phosphate 2-phosphotransferase
   ATP_C10H16N5O13P3 + beta-D-Fructose 6-phosphate_C6H13O9P -> ADP_C10H15N5O10P2 + beta-D-Fructose 2,6-bisphosphate_C6H14O12P2  (cytosol)
   Genes: PAS_chr2-1_0110 or PAS_chr2-1_0870 or PAS_chr2-2_0060 or PAS_chr4_0266

5. D-Fructose-2,6-bisphosphate 2-phosphohydrolase
   H2O_H2O + beta-D-Fructose 2,6-bisphosphate_C6H14O12P2 -> Orthophosphate_H3PO4 + beta-D-Fructose 6-phosphate_C6H13O9P  (cytosol)
   Genes: PAS_chr2-1_0870

6. GDP:D-mannose-1-phosphate guanylyltransferase
   GDP_C10H15N5O11P2 + D-Mannose 1-phosphate_C6H13O9P <-> Orthophosphate_H3PO4 + GDP-mannose_C16H25N5O16P2  (cytosol)
   Genes: PAS_chr2-1_0093 or PAS_chr3_0870

7. D-Mannose 6-phosphate 1,6-phosphomutase
   D-Mannose 6-phosphate_C6H13O9P <-> D-Mannose 1-phosphate_C6H13O9P  (cytosol)
   Genes: PAS_chr2-2_0053

8. GTP:alpha-D-mannose-1-phosphate guanylyltransferase
   GTP_C10H16N5O14P3 + D-Mannose 1-phosphate_C6H13O9P -> Diphosphate_P2H4O7 + GDP-mannose_C16H25N5O16P2  (cytosol)
   Genes: PAS_chr2-1_0093 or PAS_chr3_0870

9. D-Glucitol:NAD+ 2-oxidoreductase
   ATP_C10H16N5O13P3 + D-Sorbitol_C6H14O6 -> ADP_C10H15N5O10P2 + D-Sorbitol 6-phosphate_C6H15O9P  (cytosol)
   Genes: PAS_chr3_1192 or PAS_chr4_0624 or PAS_chr1-4_0447 or PAS_chr1-4_0561

10. mannitol dehydrogenase
   NAD+_C21H28N7O14P2 + Mannitol_C6H14O6 -> NADH_C21H29N7O14P2 + H+_H + beta-D-Fructose_C6H12O6  (cytosol)

11. ATP:D-fructose 6-phosphotransferase
   ATP_C10H16N5O13P3 + beta-D-Fructose_C6H12O6 -> ADP_C10H15N5O10P2 + beta-D-Fructose 6-phosphate_C6H13O9P  (cytosol)
   Genes: PAS_chr3_1192 or PAS_chr4_0624 or PAS_chr1-4_0447 or PAS_chr1-4_0561

Genes: PAS_chr1-1_0490, PAS_chr3_1192, PAS_chr4_0624, PAS_chr1-4_0447, PAS_chr1-4_0561, PAS_chr2-1_0110, PAS_chr2-1_0870, PAS_chr2-2_0060, PAS_chr4_0266, PAS_chr2-1_0093, PAS_chr3_0870, PAS_chr3_1115, PAS_chr2-2_0049, PAS_chr2-2_0053